Nucleotide metabolism - Dolosigranulum pigrum
KEGG pathway dpm01232
Organism: Dolosigranulum pigrum (Prokaryotes > Bacteria > Bacilli > Dolosigranulum)
Projected from a reference pathway through KEGG orthologs, so not all of it need apply to this organism.
Class: Pathway map

## Guanine ribonucleotide biosynthesis, IMP => GDP,GTP (module M00050, partly present)
(1) IMP => Xanthosine 5'-phosphate. IMP + NAD+ + H2O <=> Xanthosine 5'-phosphate + NADH + H+ (R01130, EC 1.1.1.205). Catalysed by IMP dehydrogenase: guaB (FNV33_06815).
(2) Xanthosine 5'-phosphate => GMP. ATP + Xanthosine 5'-phosphate + Ammonia <=> AMP + Diphosphate + GMP (R01230, EC 6.3.5.2). Catalysed by GMP synthase (glutamine-hydrolysing): guaA (FNV33_07940). Alternatively: ATP + Xanthosine 5'-phosphate + L-Glutamine + H2O <=> AMP + Diphosphate + GMP + L-Glutamate (R01231, EC 6.3.5.2). Catalysed by GMP synthase (glutamine-hydrolysing): guaA.
(3) GMP <=> GDP. ATP + GMP <=> ADP + GDP (R00332, EC 2.7.4.8). Catalysed by guanylate kinase: FNV33_03165, FNV33_03575.
(4) GDP <=> GTP. Reaction R00330. No gene is listed for this step.

## Deoxyribonucleotide biosynthesis, ADP/GDP/CDP/UDP => dATP/dGTP/dCTP/dUTP (module M00053, partly present)
(1) ADP => dADP. dADP + Thioredoxin disulfide + H2O <=> Thioredoxin + ADP (R02017, EC 1.17.4.1). Catalysed by ribonucleoside-diphosphate reductase alpha chain: nrdE (FNV33_09015); ribonucleoside-diphosphate reductase beta chain: nrdF (FNV33_09010).
(2) dADP <=> dATP. Reaction R01137. No gene is listed for this step.
(3) New starting compound: GDP => dGDP. dGDP + Thioredoxin disulfide + H2O <=> GDP + Thioredoxin (R02019, EC 1.17.4.1). Catalysed by ribonucleoside-diphosphate reductase alpha chain: nrdE; ribonucleoside-diphosphate reductase beta chain: nrdF.
(4) dGDP <=> dGTP. Reaction R01857. No gene is listed for this step.
(5) New starting compound: CDP => dCDP. dCDP + Thioredoxin disulfide + H2O <=> Thioredoxin + CDP (R02024, EC 1.17.4.1). Catalysed by ribonucleoside-diphosphate reductase alpha chain: nrdE; ribonucleoside-diphosphate reductase beta chain: nrdF.
(6) dCDP <=> dCTP. Reaction R02326. No gene is listed for this step.
(7) New starting compound: UDP <=> dUDP. dUDP + Thioredoxin disulfide + H2O <=> Thioredoxin + UDP (R02018, EC 1.17.4.1). Catalysed by ribonucleoside-diphosphate reductase alpha chain: nrdE; ribonucleoside-diphosphate reductase beta chain: nrdF.
(8) dUDP <=> dUTP. Reaction R02331. No gene is listed for this step.

## Pyrimidine deoxyribonucleotide biosynthesis, UDP => dTTP (module M00938, partly present)
(1) UDP <=> dUDP. Reaction R02018 (nrdE, nrdF), as in step 7 of module M00053.
(2) dUDP <=> dUTP. Reaction R02331. No gene is listed for this step.
(3) dUTP => dUMP. dUTP + H2O <=> dUMP + Diphosphate (R02100, EC 3.6.1.23). Catalysed by dUTP diphosphatase: FNV33_00660.
(4) dUMP => dTMP. dUMP + 5,10-Methylenetetrahydrofolate <=> Dihydrofolate + dTMP (R02101, EC 2.1.1.45). Catalysed by thymidylate synthase: FNV33_04500.
(5) dTMP => dTDP. ATP + dTMP <=> ADP + dTDP (R02094, EC 2.7.4.9). Catalysed by dTMP kinase: FNV33_01740.
(6) dTDP <=> dTTP. Reaction R02093. No gene is listed for this step.

## Adenine ribonucleotide degradation, AMP => Urate (module M00958, partly present)
(1) AMP => IMP. Reaction R00181. No gene is listed for this step.
(2) IMP => Inosine. IMP + H2O <=> Inosine + Orthophosphate (R01126, EC 3.1.3.5). Catalysed by 5'-nucleotidase / UDP-sugar diphosphatase: FNV33_00950.
(3) From the substrate of step 1: AMP => Adenosine. AMP + H2O <=> Adenosine + Orthophosphate (R00183, EC 3.1.3.5). Catalysed by 5'-nucleotidase / UDP-sugar diphosphatase: FNV33_00950.
(4) Adenosine => Inosine. Adenosine + H2O <=> Inosine + Ammonia (R01560, EC 3.5.4.4). Catalysed by purine-nucleoside/S-methyl-5'-thioadenosine phosphorylase / adenosine deaminase: pgeF (FNV33_00645).
(5) Inosine <=> Hypoxanthine. Inosine + Orthophosphate <=> Hypoxanthine + alpha-D-Ribose 1-phosphate (R01863, EC 2.4.2.1). Catalysed by purine-nucleoside phosphorylase: deoD (FNV33_05160); purine-nucleoside/S-methyl-5'-thioadenosine phosphorylase / adenosine deaminase: pgeF.
(6) Hypoxanthine => Xanthine. Reaction R01768 or R01769. No gene is listed for this step.
(7) Xanthine => Urate. Reaction R02103 or R02107. No gene is listed for this step.

## Adenine ribonucleotide biosynthesis, IMP => ADP,ATP (module M00049, partly present)
(1) IMP => N6-(1,2-Dicarboxyethyl)-AMP. GTP + IMP + L-Aspartate <=> GDP + Orthophosphate + N6-(1,2-Dicarboxyethyl)-AMP (R01135, EC 6.3.4.4). Catalysed by adenylosuccinate synthase: FNV33_08225.
(2) N6-(1,2-Dicarboxyethyl)-AMP => AMP. N6-(1,2-Dicarboxyethyl)-AMP <=> Fumarate + AMP (R01083, EC 4.3.2.2). Catalysed by adenylosuccinate lyase: purB (FNV33_00250).
(3) AMP <=> ADP. ATP + AMP <=> 2 ADP (R00127, EC 2.7.4.3). Catalysed by adenylate kinase: FNV33_01280.
(4) ADP <=> ATP. Reaction R00331. No gene is listed for this step.

## Pyrimidine ribonucleotide biosynthesis, UMP => UDP/UTP,CDP/CTP (module M00052, partly present)
(1) UMP <=> UDP. ATP + UMP <=> ADP + UDP (R00158, EC 2.7.4.22). Catalysed by uridylate kinase: FNV33_04595.
(2) UDP <=> UTP. Reaction R00156. No gene is listed for this step.
(3) UTP => CTP. ATP + UTP + Ammonia <=> ADP + Orthophosphate + CTP (R00571, EC 6.3.4.2). Catalysed by CTP synthase: FNV33_02030. Alternatively: ATP + UTP + L-Glutamine + H2O <=> ADP + Orthophosphate + CTP + L-Glutamate (R00573, EC 6.3.4.2). Catalysed by CTP synthase: FNV33_02030.
(4) CTP <=> CDP. Reaction R00570. No gene is listed for this step.

## Guanine ribonucleotide degradation, GMP => Urate (module M00959, partly present)
(1) GMP => Guanosine. GMP + H2O <=> Guanosine + Orthophosphate (R01227, EC 3.1.3.5). Catalysed by 5'-nucleotidase / UDP-sugar diphosphatase: FNV33_00950.
(2) Guanosine <=> Guanine. Guanosine + Orthophosphate <=> Guanine + alpha-D-Ribose 1-phosphate (R02147, EC 2.4.2.1). Catalysed by purine-nucleoside phosphorylase: deoD; purine-nucleoside/S-methyl-5'-thioadenosine phosphorylase / adenosine deaminase: pgeF.
(3) Guanine => Xanthine. Reaction R01676. No gene is listed for this step.
(4) Xanthine => Urate. Reaction R02103 or R02107. No gene is listed for this step.

## Further reactions
  Adenine <=> AMP. AMP + Diphosphate <=> Adenine + 5-Phospho-alpha-D-ribose 1-diphosphate (R00190, EC 2.4.2.7). Catalysed by adenine phosphoribosyltransferase: FNV33_06120.
  Hypoxanthine => IMP. IMP + Diphosphate <=> Hypoxanthine + 5-Phospho-alpha-D-ribose 1-diphosphate (R01132, EC 2.4.2.8). Catalysed by hypoxanthine phosphoribosyltransferase: hpt (FNV33_00060).
  GMP => IMP. IMP + Ammonia + NADP+ <=> GMP + NADPH + H+ (R01134, EC 1.7.1.7). Catalysed by GMP reductase: FNV33_03170.
  dGMP => Deoxyguanosine. dGMP + H2O <=> Deoxyguanosine + Orthophosphate (R01968, EC 3.1.3.5). Catalysed by 5'-nucleotidase / UDP-sugar diphosphatase: FNV33_00950.
  Deoxyguanosine <=> Guanine. Deoxyguanosine + Orthophosphate <=> Guanine + 2-Deoxy-D-ribose 1-phosphate (R01969, EC 2.4.2.1). Catalysed by purine-nucleoside phosphorylase: deoD.
  Guanine => GMP. GMP + Diphosphate <=> Guanine + 5-Phospho-alpha-D-ribose 1-diphosphate (R01229, EC 2.4.2.22, 2.4.2.8). Catalysed by hypoxanthine phosphoribosyltransferase: hpt; xanthine phosphoribosyltransferase: FNV33_08005.
  dGMP <=> dGDP. ATP + dGMP <=> ADP + dGDP (R02090, EC 2.7.4.8). Catalysed by guanylate kinase: FNV33_03165, FNV33_03575.
  Uracil => UMP. UMP + Diphosphate <=> Uracil + 5-Phospho-alpha-D-ribose 1-diphosphate (R00966, EC 2.4.2.9). Catalysed by uracil phosphoribosyltransferase: FNV33_07650.
  UMP => Uridine. UMP + H2O <=> Uridine + Orthophosphate (R00963, EC 3.1.3.5). Catalysed by 5'-nucleotidase / UDP-sugar diphosphatase: FNV33_00950.
  Uridine => UMP. ATP + Uridine <=> ADP + UMP (R00964, EC 2.7.1.48). Catalysed by uridine kinase: FNV33_07355.
  Uridine => UMP. GTP + Uridine <=> GDP + UMP (R00968, EC 2.7.1.48). Catalysed by uridine kinase: FNV33_07355.
  Uridine <=> Uracil. Uridine + Orthophosphate <=> Uracil + alpha-D-Ribose 1-phosphate (R01876, EC 2.4.2.2). Catalysed by pyrimidine-nucleoside phosphorylase: FNV33_07560.
  CMP => Cytidine. CMP + H2O <=> Cytidine + Orthophosphate (R00511, EC 3.1.3.5). Catalysed by 5'-nucleotidase / UDP-sugar diphosphatase: FNV33_00950.
  Cytidine => CMP. ATP + Cytidine <=> ADP + CMP (R00513, EC 2.7.1.48). Catalysed by uridine kinase: FNV33_07355.
  CMP <=> CDP. ATP + CMP <=> ADP + CDP (R00512, EC 2.7.4.25). Catalysed by CMP/dCMP kinase: FNV33_06200.
  Cytidine => CMP. GTP + Cytidine <=> GDP + CMP (R00517, EC 2.7.1.48). Catalysed by uridine kinase: FNV33_07355.
  Cytidine => Uridine. Cytidine + H2O <=> Uridine + Ammonia (R01878, EC 3.5.4.5). Catalysed by cytidine deaminase: FNV33_04865.
  Cytidine <=> Cytosine. Cytidine + Orthophosphate <=> Cytosine + alpha-D-Ribose 1-phosphate (R02296, EC 2.4.2.2). Catalysed by pyrimidine-nucleoside phosphorylase: FNV33_07560.
  dUMP => dUDP. ATP + dUMP <=> ADP + dUDP (R02098, EC 2.7.4.9). Catalysed by dTMP kinase: FNV33_01740.
  dUMP => Deoxyuridine. dUMP + H2O <=> Deoxyuridine + Orthophosphate (R02102, EC 3.1.3.5). Catalysed by 5'-nucleotidase / UDP-sugar diphosphatase: FNV33_00950.
  Deoxyuridine => dUMP. ATP + Deoxyuridine <=> ADP + dUMP (R02099, EC 2.7.1.21). Catalysed by thymidine kinase: FNV33_07670.
  dCMP => Deoxycytidine. dCMP + H2O <=> Deoxycytidine + Orthophosphate (R01664, EC 3.1.3.5). Catalysed by 5'-nucleotidase / UDP-sugar diphosphatase: FNV33_00950.
  dCMP <=> dCDP. ATP + dCMP <=> ADP + dCDP (R01665, EC 2.7.4.25). Catalysed by CMP/dCMP kinase: FNV33_06200.
  Deoxycytidine => Deoxyuridine. Deoxycytidine + H2O <=> Deoxyuridine + Ammonia (R02485, EC 3.5.4.5). Catalysed by cytidine deaminase: FNV33_04865.
  dTMP => Thymidine. dTMP + H2O <=> Thymidine + Orthophosphate (R01569, EC 3.1.3.5). Catalysed by 5'-nucleotidase / UDP-sugar diphosphatase: FNV33_00950.
  Thymidine => dTMP. ATP + Thymidine <=> ADP + dTMP (R01567, EC 2.7.1.21). Catalysed by thymidine kinase: FNV33_07670.
  Thymidine <=> Thymine. Thymidine + Orthophosphate <=> Thymine + 2-Deoxy-D-ribose 1-phosphate (R01570, EC 2.4.2.2). Catalysed by pyrimidine-nucleoside phosphorylase: FNV33_07560.
  Adenosine <=> Adenine. Adenosine + Orthophosphate <=> Adenine + alpha-D-Ribose 1-phosphate (R01561, EC 2.4.2.1). Catalysed by purine-nucleoside phosphorylase: deoD; purine-nucleoside/S-methyl-5'-thioadenosine phosphorylase / adenosine deaminase: pgeF.
  Xanthine => Xanthosine 5'-phosphate. Xanthosine 5'-phosphate + Diphosphate <=> Xanthine + 5-Phospho-alpha-D-ribose 1-diphosphate (R02142, EC 2.4.2.22, 2.4.2.8). Catalysed by hypoxanthine phosphoribosyltransferase: hpt; xanthine phosphoribosyltransferase: FNV33_08005.
  Xanthosine 5'-phosphate => Xanthosine. Xanthosine 5'-phosphate + H2O <=> Xanthosine + Orthophosphate (R02719, EC 3.1.3.5). Catalysed by 5'-nucleotidase / UDP-sugar diphosphatase: FNV33_00950.
  Xanthosine <=> Xanthine. Xanthosine + Orthophosphate <=> Xanthine + alpha-D-Ribose 1-phosphate (R02297, EC 2.4.2.1). Catalysed by purine-nucleoside phosphorylase: deoD.
  ATP => dATP. ATP + Formate <=> dATP + CO2 + H2O (R11634, EC 1.1.98.6). Catalysed by ribonucleoside-triphosphate reductase (formate): nrdD (FNV33_00490).
  GTP => dGTP. GTP + Formate <=> dGTP + CO2 + H2O (R11633, EC 1.1.98.6). Catalysed by ribonucleoside-triphosphate reductase (formate): nrdD.
  UTP => dUTP. UTP + Formate <=> dUTP + CO2 + H2O (R11635, EC 1.1.98.6). Catalysed by ribonucleoside-triphosphate reductase (formate): nrdD.
  CTP => dCTP. CTP + Formate <=> dCTP + CO2 + H2O (R11636, EC 1.1.98.6). Catalysed by ribonucleoside-triphosphate reductase (formate): nrdD.
  XTP => Xanthosine 5'-phosphate. XTP + H2O <=> Xanthosine 5'-phosphate + Diphosphate (R02720, EC 3.6.1.66). Catalysed by XTP/dITP diphosphohydrolase: FNV33_05930.
  dITP => 2'-Deoxyinosine 5'-phosphate. dITP + H2O <=> 2'-Deoxyinosine 5'-phosphate + Diphosphate (R03531, EC 3.6.1.66). Catalysed by XTP/dITP diphosphohydrolase: FNV33_05930.
  2'-Deoxyinosine 5'-phosphate => Deoxyinosine. 2'-Deoxyinosine 5'-phosphate + H2O <=> Deoxyinosine + Orthophosphate (R12958, EC 3.1.3.5). Catalysed by 5'-nucleotidase / UDP-sugar diphosphatase: FNV33_00950.
  Deoxyinosine <=> Hypoxanthine. Deoxyinosine + Orthophosphate <=> Hypoxanthine + 2-Deoxy-D-ribose 1-phosphate (R02748, EC 2.4.2.1). Catalysed by purine-nucleoside phosphorylase: deoD.
  dAMP <=> dADP. ATP + dAMP <=> ADP + dADP (R01547, EC 2.7.4.3). Catalysed by adenylate kinase: FNV33_01280.
  dAMP => Deoxyadenosine. dAMP + H2O <=> Deoxyadenosine + Orthophosphate (R02088, EC 3.1.3.5). Catalysed by 5'-nucleotidase / UDP-sugar diphosphatase: FNV33_00950.
  Deoxyadenosine <=> Adenine. Deoxyadenosine + Orthophosphate <=> Adenine + 2-Deoxy-D-ribose 1-phosphate (R02557, EC 2.4.2.1). Catalysed by purine-nucleoside phosphorylase: deoD.
